AGORA2 Streptococcus agalactiae CCUG 44186: O-glycan degradation
Organism: Streptococcus agalactiae CCUG 44186
4 reactions and 1 gene.

- CMP-N-acetyl-beta-neuraminate(2-) + ganglioside GM1 <=> CMP + GD1b + H+ in the cytosol. GD1b synthase, encoded by SAG0074_RS113570.
- N-Acetyl-D-galactosaminyl-1,4-beta-N-acetylneuraminyl-2,3-alpha-D- galactosyl-1,4-beta-D-glucosylceramide + CMP-N-acetyl-beta-neuraminate(2-) <=> CMP + GD2 + H+ in the cytosol. GD2 synthase, encoded by SAG0074_RS113570.
- CMP-N-acetyl-beta-neuraminate(2-) + GT1a <=> CMP + GQ1 + H+ in the cytosol. GQ1 synthase, encoded by SAG0074_RS113570.
- CMP-N-acetyl-beta-neuraminate(2-) + N-acetylneuraminosyl-D-galactosyl-N-acetyl-D-galactosaminyl-(N-acetylneuraminosyl)-D-galactosyl-D-glucosylceramide dianion <=> CMP + GT1b + H+ in the cytosol. GT1b synthase, encoded by SAG0074_RS113570.